bg11-EX_photon_e478.046-treatment_5h_37.5Context_Model (extrevaro/e-merlin): Pyruvate metabolism
Organism: an organism or community that the file does not name
5 reactions and 5 genes.
The model file names no subsystems; reactions are grouped by the subsystem or pathway that their identifiers have in BiGG, VMH, KEGG or MetaCyc, so a group may be only a fragment of its pathway.

- ATP C10H12N5O13P3 + Acetate <=> ADP C10H12N5O10P2 + Acetyl phosphate in the cytosol. Acetate kinase (EC 2.7.2.1, 2.7.2.15), encoded by SGL_RS05025.
- Acetyl-CoA + Phosphate <=> Coenzyme A + Acetyl phosphate in the cytosol. Phosphotransacetylase (EC 2.3.1.8), encoded by SGL_RS07720.
- ATP C10H12N5O13P3 + Coenzyme A + Acetate => Diphosphate + Acetyl-CoA + AMP C10H12N5O7P in the cytosol. Acetyl-CoA synthetase (EC 6.2.1.1), encoded by SGL_RS15030.
- Nicotinamide adenine dinucleotide + Reduced glutathione + D-Lactaldehyde <=> H+ + Nicotinamide adenine dinucleotide - reduced + (R)-S-Lactoylglutathione in the cytosol. D-Lactaldehyde NAD+ oxidoreductase (glutathione-formylating), encoded by SGL_RS04900.
- Nicotinamide adenine dinucleotide + D-Lactate <=> H+ + Nicotinamide adenine dinucleotide - reduced + Pyruvate in the cytosol. D-lactate dehydrogenase (EC 1.1.1.28), encoded by SGL_RS17385.